Alanine and Aspartate Metabolism in an organism or community that the file does not name
Subsystem of iRH830_blood.smbl (St659/SodalisFBAEvolution), a genome-scale metabolic model of an organism or community that the file does not name. It holds 7 reactions.
The model file names no subsystems; reactions are grouped by the subsystem or pathway that their identifiers have in BiGG, VMH, KEGG or MetaCyc, so a group may be only a fragment of its pathway.

reaction | equation | compartment | EC | gene rule | PMID
Alanine racemase | L-Alanine ⇌ D-Alanine | cytosol | 5.1.1.1 | - | -
D-Amino acid dehydrogenase | D-Alanine + FAD + H2O → FADH2 + Ammonium + Pyruvate | cytosol | 1.4.99.1 | - | -
L-alanine transaminase | 2-Oxoglutarate + L-Alanine ⇌ L-Glutamate + Pyruvate | cytosol | 2.6.1.2 | - | -
Aspartate transaminase | 2-Oxoglutarate + L-Aspartate ⇌ L-Glutamate + Oxaloacetate | cytosol | 2.6.1.1 | - | -
L-asparaginase | L-Asparagine + H2O → L-Aspartate + Ammonium | cytosol | 3.5.1.1, 3.5.1.38, 3.5.5.4 | - | -
Asparagine synthase (glutamine-hydrolysing) | L-Aspartate + ATP C10H12N5O13P3 + L-Glutamine + H2O → AMP C10H12N5O7P + L-Asparagine + L-Glutamate + H+ + Diphosphate | cytosol | 6.3.5.4 | - | -
L-aspartase | L-Aspartate → Fumarate + Ammonium | cytosol | 4.3.1.1 | - | -